NAD metabolism in Escherichia coli P0304777 9
Subsystem of AGORA2 Escherichia coli P0304777 9, a genome-scale metabolic model of Escherichia coli P0304777 9, version 2.01. It holds 18 reactions and 16 genes.

1. L-aspartate oxidase, EC 1.4.3.16
   L-aspartate + H2O + O2 -> Hydrogen peroxide + Ammonium + Oxaloacetate  (cytosol)
   Genes: ECP03047779_RS13655

2. L-aspartate oxidase, EC 1.4.3.16
   L-aspartate + Fumarate -> H+ + Iminoaspartate + Succinate  (cytosol)

3. quinolinate synthase, EC 4.1.99.-
   Dihydroxyacetone phosphate + Iminoaspartate -> 2 H2O + phosphate + quinolinate(2-)  (cytosol)
   Genes: 1116170.3.772.peg

4. Nicotinate-Nucleotide Diphosphorylase (Carboxylating), EC 2.4.2.19
   2 H+ + 5-Phospho-alpha-D-ribose 1-diphosphate + quinolinate(2-) -> CO2 + Nicotinate D-ribonucleotide + Diphosphate  (cytosol)
   Genes: 1116170.3.106.peg

5. Nicotinate-Nucleotide Adenylyltransferase, EC 2.7.7.1, 2.7.7.18
   ATP + H+ + Nicotinate D-ribonucleotide -> Deamino-NAD+ + Diphosphate  (cytosol)
   Genes: 1116170.3.666_4.peg

6. NAD synthase (nh3), EC 6.3.1.5, 6.3.5.1
   ATP + Deamino-NAD+ + Ammonium -> AMP + H+ + NAD+ + Diphosphate  (cytosol)
   Genes: 1116170.3.1863.peg

7. Nicotinate-nucleotide dimethylbenzimidazole phosphoribosyltransferase, EC 2.4.2.21
   5,6-Dimethylbenzimidazole + Nicotinate D-ribonucleotide -> N1-(5-Phospho-alpha-D-ribosyl)-5,6-dimethylbenzimidazole + H+ + Nicotinate  (cytosol)
   Genes: ECP03047779_RS11005

8. NAPRTase, EC 2.4.2.11
   H+ + Nicotinate + 5-Phospho-alpha-D-ribose 1-diphosphate -> Nicotinate D-ribonucleotide + Diphosphate  (cytosol)
   Genes: ECP03047779_RS05130

9. Nicotinate D-Ribonucleotide Phosphohydrolase, EC 3.1.3.-, 3.1.3.5
   H2O + Nicotinate D-ribonucleotide -> Nicotinate D-ribonucleoside + phosphate  (cytosol)
   Genes: ECP03047779_RS02385

10. nucleotide phosphatase, EC 2.4.2.1
   H+ + Nicotinate + alpha-D-Ribose 1-phosphate <-> Nicotinate D-ribonucleoside + phosphate  (cytosol)
   Genes: ECP03047779_RS23955

11. L-aspartate oxidase, EC 1.4.3.16
   L-aspartate + O2 -> Hydrogen peroxide + H+ + Iminoaspartate  (cytosol)
   Genes: 1116170.3.2682.peg

12. NAD Kinase, EC 2.7.1.23
   ATP + NAD+ -> ADP + H+ + NADP+  (cytosol)
   Genes: ECP03047779_RS13980

13. NAD kinase (dTTP), EC 2.7.1.23
   dTTP + NAD+ -> dTDP + H+ + NADP+  (cytosol)
   Genes: ECP03047779_RS13980

14. nicotinamide-nucleotide adenylyltransferase, EC 2.7.7.1, 2.7.7.18
   ATP + H+ + NMN -> NAD+ + Diphosphate  (cytosol)
   Genes: ECP03047779_RS23985

15. NMN phosphatase, EC 3.1.3.2
   ADP + H+ + NMN -> ATP + N-Ribosylnicotinamide  (cytosol)
   Genes: ECP03047779_RS23985

16. Purine-Nucleoside Phosphorylase, EC 2.4.2.-, 2.4.2.1
   phosphate + N-Ribosylnicotinamide <-> H+ + Nicotinamide + alpha-D-Ribose 1-phosphate  (cytosol)
   Genes: ECP03047779_RS23955

17. nicotinamidase, EC 3.5.1.19
   H2O + Nicotinamide -> Nicotinate + Ammonium  (cytosol)
   Genes: ECP03047779_RS09665

18. NAD(P) transhydrogenase (B-specific), EC 1.6.1.1
   NAD+ + NADPH <-> NADH + NADP+  (cytosol)
   Genes: ECP03047779_RS21215 or ECP03047779_RS08780 or ECP03047779_RS08775

Genes: ECP03047779_RS13655, 1116170.3.2682.peg, ECP03047779_RS13980, 1116170.3.1863.peg, ECP03047779_RS05130, ECP03047779_RS23985, ECP03047779_RS09665, 1116170.3.666_4.peg, ECP03047779_RS11005, 1116170.3.106.peg, ECP03047779_RS23955, ECP03047779_RS02385, 1116170.3.772.peg, ECP03047779_RS21215, ECP03047779_RS08780, ECP03047779_RS08775